Phenylalanine, tyrosine and tryptophan biosynthesis in an organism or community that the file does not name
Subsystem of PST_pao1_temp_biomass_v3 (gregmedlock/psy_recon), a genome-scale metabolic model of an organism or community that the file does not name. It holds 17 reactions and 17 genes.
The model file names no subsystems; reactions are grouped by the subsystem or pathway that their identifiers have in BiGG, VMH, KEGG or MetaCyc, so a group may be only a fragment of its pathway.

- L-Serine + indol => H2O + L-Tryptophan in the cytosol. L-serine hydro-lyase (adding indole; L-tryptophan-forming) (EC 4.2.1.122, 4.2.1.20), encoded by PSPTO_0159 and PSPTO_0158.
- 5-O--1-Carboxyvinyl-3-phosphoshikimate => Phosphate + Chorismate in the cytosol. 5-O-(1-Carboxyvinyl)-3-phosphoshikimate phosphate-lyase (chorismate-forming) (EC 4.2.3.5), encoded by PSPTO_2043.
- NH3 + Chorismate => H2O + Pyruvate + H+ + Anthranilate in the cytosol. chorismate pyruvate-lyase (amino-accepting; anthranilate-forming) (EC 4.1.3.27), no gene assigned.
- Anthranilate + PRPP => PPi + H+ + N-5-phosphoribosyl-anthranilate in the cytosol. N-(5-Phospho-D-ribosyl)anthranilate:pyrophosphate phosphoribosyl-transferase (EC 2.4.2.18), encoded by PSPTO_0593.
- L-Glutamine + Chorismate => Pyruvate + L-Glutamate + H+ + Anthranilate in the cytosol. Chorismate pyruvate-lyase (amino-accepting) (EC 4.1.3.27), no gene assigned.
- Chorismate => Prephenate in the cytosol. Chorismate pyruvatemutase (EC 5.4.99.5), encoded by PSPTO_0357.
- H+ + Prephenate => H2O + CO2 + Phenylpyruvate in the cytosol. prephenate hydro-lyase (decarboxylating; phenylpyruvate-forming) (EC 4.2.1.51, 4.2.1.91), encoded by PSPTO_1747.
- NAD + Prephenate => NADH + CO2 + p-hydroxyphenylpyruvate in the cytosol. Prephenate:NAD+ oxidoreductase(decarboxylating) (EC 1.3.1.12), encoded by PSPTO_1748.
- NADP + Prephenate => NADPH + CO2 + p-hydroxyphenylpyruvate in the cytosol. Prephenate:NADP+ oxidoreductase(decarboxylating) (EC 1.3.1.13), encoded by PSPTO_1748.
- Oxaloacetate + Pretyrosine <=> L-Aspartate + Prephenate in the cytosol. L-arogenate:2-oxoglutarate aminotransferase (EC 2.6.1.57, 2.6.1.78), no gene assigned.
- H2O + Phosphoenolpyruvate + D-Erythrose4-phosphate => Phosphate + DAHP in the cytosol. Phosphoenolpyruvate:D-erythrose-4-phosphate C-(1-carboxyvinyl)transferase (phosphate hydrolysing, 2-carboxy-2-oxoethyl-forming) (EC 2.5.1.54, 4.1.2.15), encoded by PSPTO_2275 or PSPTO_3027.
- DAHP => Phosphate + 5-Dehydroquinate in the cytosol. 2-Dehydro-3-deoxy-D-arabino-heptonate 7-phosphate phosphate-lyase (cyclyzing) (EC 4.2.3.4), encoded by PSPTO_5126.
- 5-Dehydroquinate => H2O + 3-Dehydroshikimate in the cytosol. 3-Dehydroquinate hydro-lyase (EC 4.2.1.10), encoded by PSPTO_4859.
- NADP + Shikimate <=> NADPH + H+ + 3-Dehydroshikimate in the cytosol. Shikimate:NADP+ 3-oxidoreductase (EC 1.1.1.25, 1.1.1.282), encoded by PSPTO_0169 or PSPTO_2348 or PSPTO_2685.
- Pyrroloquinoline-quinone + Quinate => 5-Dehydroquinate + PQQH2 in the cytosol. Quinate:pyrroloquinoline-quinone 3-oxidoreductase (EC 1.1.5.8, 1.1.99.25), encoded by PSPTO_2568.
- ATP + Shikimate <=> ADP + H+ + 3-phosphoshikimate in the cytosol. ATP:shikimate 3-phosphotransferase (EC 2.7.1.71), encoded by PSPTO_5127.
- H+ + 1-(2-carboxyphenylamino)-1-deoxyribulose 5-phosphate => H2O + CO2 + Indoleglycerol phosphate in the cytosol. 1-(2-Carboxyphenylamino)-1-deoxy-D-ribulose-5-phosphate carboxy-lyase(cyclizing) (EC 4.1.1.48), encoded by PSPTO_0594.

Genes: PSPTO_0159, PSPTO_0158, PSPTO_0593, PSPTO_1747, PSPTO_2043, PSPTO_0357, PSPTO_1748, PSPTO_2275, PSPTO_3027, PSPTO_2568, PSPTO_5127, PSPTO_0169, PSPTO_2348, PSPTO_2685, PSPTO_5126, PSPTO_4859, PSPTO_0594